Biotin metabolism in Bacillus amyloliquefaciens TA208
Subsystem of Path2Models BMID000000140273, a genome-scale metabolic model of Bacillus amyloliquefaciens TA208. It holds 17 reactions and 18 genes.
The model assigns no subsystems; reactions are grouped by the KEGG pathway of their KEGG reaction, so a group may be only a fragment of its pathway. Arrows are two-way because the pipeline did not curate directions.

reaction | equation | compartment | EC | gene rule | PMID
MNXR48741_i: Biotinyl-5'-AMP:apo-[carboxylase] ligase (AMP-forming) | H(+) + AMP + Holo-[carboxylase] ⇌ biotinyl-5'-AMP + Apo-[carboxylase] | intracellular | 6.3.4.10, 6.3.4.11, 6.3.4.15, 6.3.4.9 | BAMTA208_05750 | -
MNXR934_i: biotin:CoA ligase (AMP-forming) | H(+) + ATP + biotin ⇌ diphosphate(3-) + biotinyl-5'-AMP | intracellular | 6.2.1.11, 6.3.4.10, 6.3.4.11, 6.3.4.15, 6.3.4.9 | BAMTA208_05750 | -
MNXR1141_i: 6-Carboxyhyxanoate:CoA ligase (AMP-forming) | diphosphate(3-) + AMP + pimeloyl-CoA(5-) ⇌ CoA + pimelate(2-) + ATP | intracellular | 6.2.1.14 | BAMTA208_07885 | -
MNXR59220_i: dethiobiotin:sulfur sulfurtransferase | 2 H(+) + dethiobiotin(1-) + 2 S-adenosyl-L-methionine + 2 e(-) + a sulfur acceptor ⇌ biotin + 2 5'-deoxyadenosine + 2 L-methionine zwitterion | intracellular | 2.8.1.6 | BAMTA208_07905 | -
MNXR1455_i: 7,8-Diaminononanoate:carbon-dioxide cyclo-ligase | 3 H(+) + dethiobiotin(1-) + ADP + phosphate ⇌ 7,8-diaminononanoate cation + CO(2) + ATP | intracellular | 6.3.3.3 | BAMTA208_07900 | -
MNXR733_i: 6-Carboxyhexanoyl-CoA:L-alanine C-carboxyhexanoyltransferase (decarboxylating) | H(+) + L-alanine zwitterion + pimeloyl-CoA(5-) ⇌ 8-amino-7-oxononanoic acid zwitterion + CoA + CO(2) | intracellular | 2.3.1.47 | BAMTA208_07895 | -
MNXR700_i: S-Adenosyl-L-methionine:8-amino-7-oxononanoate aminotransferase | 8-amino-7-oxononanoic acid zwitterion + S-adenosyl-L-methionine ⇌ 7,8-diaminononanoate cation + S-adenosyl-4-methylthio-2-oxobutanoate | intracellular | 2.6.1.62 | BAMTA208_07890 | -
MNXR61376_i: RXN-11484.c | 8-amino-7-oxononanoic acid zwitterion + CO(2) + holo-[acyl-carrier protein] ⇌ Pimelyl-[acyl-carrier protein] + L-alanine zwitterion | intracellular | 2.3.1.47 | BAMTA208_07895 | -
MNXR61375_i: acyl-[acyl-carrier protein],reduced-flavodoxin:oxygen oxidoreductase (pimeloyl-[acyl-carrier protein] forming) | acyl-[acyl-carrier protein] ⇌ Pimelyl-[acyl-carrier protein] + fatty acid anion | intracellular | 1.14.-.- | BAMTA208_07910 | -
MNXR61371_i: glutaryl-[acp]-methyl-ester:malonyl-[acyl-carrier protein] C-acyltransferase (decarboxylating) | CO(2) + holo-[acyl-carrier protein] + 3-Ketopimeloyl-[acp] methyl ester ⇌ carboxyacetyl-[acyl-carrier protein] + Glutaryl-[acp] methyl ester | intracellular | 2.3.1.179, 2.3.1.41 | BAMTA208_02595 or BAMTA208_11935 | -
MNXR61370_i: glutaryl-[acp]-methyl-ester:NADP+ oxidoreductase | H(+) + NADPH + Enoylglutaryl-[acp] methyl ester ⇌ NADP(+) + Glutaryl-[acp] methyl ester | intracellular | 1.3.1.10 | BAMTA208_11740 | -
MNXR61368_i: 3-hydroxyglutaryl-[acp]-methyl-ester:NADP+ oxidoreductase | H(+) + NADPH + 3-Ketoglutaryl-[acp] methyl ester ⇌ NADP(+) + 3-Hydroxyglutaryl-[acp] methyl ester | intracellular | 1.1.1.100 | BAMTA208_07695 or BAMTA208_08700 or BAMTA208_09190 or BAMTA208_14410 or BAMTA208_17060 or BAMTA208_19070 | -
MNXR61369_i: 3-hydroxyglutaryl-[acp]-methyl-ester hydro-lyase | H2O + Enoylglutaryl-[acp] methyl ester ⇌ 3-Hydroxyglutaryl-[acp] methyl ester | intracellular | 4.2.1.59 | BAMTA208_01870 or BAMTA208_18425 | -
MNXR61372_i: 3-hydroxypimeloyl-[acp]-methyl-ester:NADP+ oxidoreductase | H(+) + NADPH + 3-Ketopimeloyl-[acp] methyl ester ⇌ NADP(+) + 3-Hydroxypimeloyl-[acp] methyl ester | intracellular | 1.1.1.100 | BAMTA208_07695 or BAMTA208_08700 or BAMTA208_09190 or BAMTA208_14410 or BAMTA208_17060 or BAMTA208_19070 | -
MNXR61373_i: 3-hydroxypimeloyl-[acp]-methyl-ester hydro-lyase | H2O + Enoylpimeloyl-[acp] methyl ester ⇌ 3-Hydroxypimeloyl-[acp] methyl ester | intracellular | 4.2.1.59 | BAMTA208_01870 or BAMTA208_18425 | -
MNXR61374_i: pimelyl-[acyl-carrier protein]-methyl-ester:NADP+ oxidoreductase | H(+) + NADPH + Enoylpimeloyl-[acp] methyl ester ⇌ Pimelyl-[acyl-carrier protein] methyl ester + NADP(+) | intracellular | 1.3.1.10 | BAMTA208_11740 | -
MNXR61367_i: malonyl-[acyl-carrier protein]-methyl-ester:malonyl-[acyl-carrier protein] C-acyltransferase | CO(2) + holo-[acyl-carrier protein] + 3-Ketoglutaryl-[acp] methyl ester ⇌ carboxyacetyl-[acyl-carrier protein] + Malonyl-[acp] methyl ester | intracellular | 2.3.1.179, 2.3.1.41 | BAMTA208_02595 or BAMTA208_11935 | -

Genes: BAMTA208_05750, BAMTA208_07905, BAMTA208_07900, BAMTA208_07890, BAMTA208_07895, BAMTA208_07885, BAMTA208_07695, BAMTA208_08700, BAMTA208_09190, BAMTA208_14410, BAMTA208_17060, BAMTA208_19070, BAMTA208_01870, BAMTA208_18425, BAMTA208_11740, BAMTA208_02595, BAMTA208_11935, BAMTA208_07910